Path2Models BMID000000140339: Glutathione metabolism
Organism: Methanohalophilus mahii (strain ATCC 35705 / DSM 5219 / SLP)
4 reactions and 11 genes.
The model assigns no subsystems; reactions are grouped by the KEGG pathway of their KEGG reaction, so a group may be only a fragment of its pathway. Arrows are two-way because the pipeline did not curate directions.

reaction | equation | compartment | EC | gene rule | PMID
L-ornithine carboxy-lyase (putrescine-forming) | H(+) + L-ornithinium(1+) <=> putrescine + CO(2) | intracellular | 4.1.1.17 | MMAH_RS09435 | -
Isocitrate:NADP+ oxidoreductase (decarboxylating) | CO(2) + 2-oxoglutarate + NADPH <=> NADP(+) + isocitrate(3-) | intracellular | 1.1.1.42 | MMAH_RS02930 | -
glutathione:NADP+ oxidoreductase | H(+) + glutathione disulfide(2-) + NADPH <=> NADP(+) + 2 glutathione | intracellular | 1.6.4.2, 1.8.1.7 | MMAH_RS01970 | -
5-oxo-L-proline amidohydrolase (ATP-hydrolysing) | 2 H2O + ATP + 5-oxo-L-prolinate <=> H(+) + ADP + L-glutamate + phosphate | intracellular | 3.5.2.9 | MMAH_RS01770 or MetaCyc_GHP5_204_MONOMER or MetaCyc_GHP5_775_MONOMER or MetaCyc_GHP5_1016_MONOMER or MetaCyc_GHP5_1062_MONOMER or MetaCyc_GHP5_1523_MONOMER or MetaCyc_GHP5_1969_MONOMER or MetaCyc_GHP5_362_MONOMER | -

Genes: MMAH_RS09435, MMAH_RS02930, MMAH_RS01770, MetaCyc_GHP5_204_MONOMER, MetaCyc_GHP5_775_MONOMER, MetaCyc_GHP5_1016_MONOMER, MetaCyc_GHP5_1062_MONOMER, MetaCyc_GHP5_1523_MONOMER, MetaCyc_GHP5_1969_MONOMER, MetaCyc_GHP5_362_MONOMER, MMAH_RS01970